tetracenomycin C biosynthesis in an organism or community that the file does not name
Subsystem of Oscillatoria-nigro-viridis (paromita98/RECONSTRUCTION-OF-GENOME-SCALE-METABOLIC-MODEL), a genome-scale metabolic model of an organism or community that the file does not name. It holds 3 reactions and 1 gene.

reaction | equation | compartment | EC | gene rule | PMID
malonyl-CoA carboxy-lyase (acetyl-CoA-forming) | H+ + Malonyl-CoA -> CO2 + Acetyl-CoA | cytosol | 4.1.1.9 | NC_019729_1_2585666_2584452 | -
Methylmalonyl-CoA carboxy-lyase | Methylmalonyl-CoA -> CO2 + Propionyl-CoA | cytosol | 4.1.1.9 | NC_019729_1_2585666_2584452 | -
methylmalonyl-CoA carboxy-lyase | H+ + L-methylmalonyl-CoA -> CO2 + Propionyl-CoA | cytosol | 4.1.1.9 | NC_019729_1_2585666_2584452 | -